One subsystem of SRR9220076.asm1 (Gibbons-Lab/2021_microbiome_course_data), a genome-scale metabolic model of an organism or community that the file does not name: 5 reactions and 4 genes.
The model file names no subsystems; reactions are grouped by the subsystem or pathway that their identifiers have in BiGG, VMH, KEGG or MetaCyc, so a group may be only a fragment of its pathway.

- D-Galactose 6-phosphate ⇌ D-Tagatose 6-phosphate in the cytosol. Galactose-6-phosphate isomerase, encoded by k141_138_86. MetaNetX MNXR99928.
- CTP + D-Tagatose 6-phosphate → CDP + H+ + D-Tagatose 1,6-biphosphate in the cytosol. CT6PT, encoded by k141_135_52.
- ITP + D-Tagatose 6-phosphate → H+ + IDP + D-Tagatose 1,6-biphosphate in the cytosol. IT6PT, encoded by k141_26_54.
- D-Tagatose 6-phosphate + UTP → H+ + D-Tagatose 1,6-biphosphate + UDP in the cytosol. UT6PT, encoded by k141_135_52.
- Alpha-D-Galactose 1-phosphate + H+ + UTP ⇌ Diphosphate + UDPgalactose in the cytosol. Galactose 1 phosphate uridylyltransferase (EC 2.7.7.10, 2.7.7.64), encoded by k141_251_9. Rhea 14209, 14210; KEGG R00502; MetaNetX MNXR100014.

Genes: k141_135_52, k141_138_86, k141_251_9, k141_26_54

Subsystem: Galactose metabolism